A KEGG organism pathway
Organism: Microbacterium sp. J1-1 (Prokaryotes > Bacteria > Actinomycetota > Microbacterium)
The steps and any description are KEGG's general ones. This genome's genes are matched to them by orthology.
Only part of this genome's gene assignments is listed here.

## Reactions
- 3-Methyl-2-oxobutanoic acid => 2-Dehydropantoate. 5,10-Methylenetetrahydrofolate + 3-Methyl-2-oxobutanoic acid + H2O <=> Tetrahydrofolate + 2-Dehydropantoate (R01226, EC 2.1.2.11). Catalysed by 3-methyl-2-oxobutanoate hydroxymethyltransferase: panB (LRQ07_01140).
- Pantetheine 4'-phosphate <=> Dephospho-CoA. ATP + Pantetheine 4'-phosphate <=> Diphosphate + Dephospho-CoA (R03035, EC 2.7.7.3). Catalysed by pantetheine-phosphate adenylyltransferase: coaD (LRQ07_08000).
- (R)-Pantoate + beta-Alanine => Pantothenate. ATP + (R)-Pantoate + beta-Alanine <=> AMP + Diphosphate + Pantothenate (R02473, EC 6.3.2.1). Catalysed by pantoate--beta-alanine ligase: panC (LRQ07_01135).
- Pantothenate => D-4'-Phosphopantothenate. ATP + Pantothenate <=> ADP + D-4'-Phosphopantothenate (R03018, EC 2.7.1.33). Catalysed by type I pantothenate kinase: coaA (LRQ07_04260).
- Pyruvate => (S)-2-Acetolactate. (S)-2-Acetolactate + CO2 <=> 2 Pyruvate (R00226, EC 2.2.1.6). Catalysed by acetolactate synthase I/III small subunit: ilvN (LRQ07_07735).
- (S)-2-Acetolactate => (R)-2,3-Dihydroxy-3-methylbutanoate. (R)-2,3-Dihydroxy-3-methylbutanoate + NADP+ <=> (S)-2-Acetolactate + NADPH + H+ (R04439, EC 1.1.1.86). Catalysed by ketol-acid reductoisomerase: ilvC (LRQ07_07740).
- Pantetheine => Pantetheine 4'-phosphate. ATP + Pantetheine <=> ADP + Pantetheine 4'-phosphate (R02971, EC 2.7.1.33). Catalysed by type I pantothenate kinase: coaA.
- N-((R)-Pantothenoyl)-L-cysteine => (R)-4'-Phosphopantothenoyl-L-cysteine. ATP + N-((R)-Pantothenoyl)-L-cysteine <=> ADP + (R)-4'-Phosphopantothenoyl-L-cysteine (R04391, EC 2.7.1.33). Catalysed by type I pantothenate kinase: coaA.

Name of this pathway: Pantothenate and CoA biosynthesis - Microbacterium sp. J1-1
KEGG pathway micj00770
Class: Metabolism > Metabolism of cofactors and vitamins

## Modules complete in this genome
- Coenzyme A biosynthesis, pantothenate => CoA (M00120)
